Metabolic pathways - Paracoccus denitrificans (part 6 of 9)
KEGG pathway pde01100
Organism: Paracoccus denitrificans (Prokaryotes > Bacteria > Alphaproteobacteria > Paracoccus)
Derived from the reference map by orthology, which does not show that the pathway is active here.

Dimethylsulfoniopropionate (DMSP) degradation, demethylation pathway, DMSP => methanethiol (module M00990, partly present):
(3) 3-(Methylthio)propanoyl-CoA <=> 3-(Methylthio)acryloyl-CoA. 3-(Methylthio)propanoyl-CoA + Acceptor <=> 3-(Methylthio)acryloyl-CoA + Reduced acceptor (R11130, EC 1.3.99.41). Catalysed by 3-(methylsulfanyl)propanoyl-CoA dehydrogenase: Pden_0434, Pden_2868, Pden_3224.
(4) 3-(Methylthio)acryloyl-CoA <=> Methanethiol + Acetaldehyde. 3-(Methylthio)acryloyl-CoA + 2 H2O <=> Acetaldehyde + Methanethiol + CoA + CO2 (R10936, EC 4.2.1.155). Catalysed by (methylthio)acryloyl-CoA hydratase: Pden_2560.

UDP-MurNAc biosynthesis, anhMurNAc => UDP-MurNAc (module M00996, partly present):
(1) 1,6-Anhydro-N-acetyl-beta-muramate <=> N-Acetylmuramic acid 6-phosphate. ATP + 1,6-Anhydro-N-acetyl-beta-muramate + H2O <=> ADP + N-Acetylmuramic acid 6-phosphate (R12755, EC 2.7.1.170). Catalysed by anhydro-N-acetylmuramic acid kinase: Pden_1912.
(2) N-Acetylmuramic acid 6-phosphate <=> N-Acetylmuramate. Reaction R11785. No gene is listed for this step.
(3) N-Acetylmuramate <=> N-Acetylmuramic acid alpha-1-phosphate. N-Acetylmuramate + ATP <=> N-Acetylmuramic acid alpha-1-phosphate + ADP (R11024, EC 2.7.1.221). Catalysed by N-acetylmuramate 1-kinase: Pden_2797.
(4) N-Acetylmuramic acid alpha-1-phosphate <=> UDP-N-acetylmuramate. N-Acetylmuramic acid alpha-1-phosphate + UTP <=> UDP-N-acetylmuramate + Diphosphate (R11025, EC 2.7.7.99). Catalysed by N-acetyl-alpha-D-muramate 1-phosphate uridylyltransferase: Pden_2796.

C10-C20 isoprenoid biosynthesis, bacteria (module M00364, partly present):
(1) Dimethylallyl diphosphate + Isopentenyl diphosphate <=> Geranyl diphosphate. Dimethylallyl diphosphate + Isopentenyl diphosphate <=> Diphosphate + Geranyl diphosphate (R01658, EC 2.5.1.1). Catalysed by farnesyl diphosphate synthase: Pden_0399.
(2) Geranyl diphosphate + Isopentenyl diphosphate <=> trans,trans-Farnesyl diphosphate. Geranyl diphosphate + Isopentenyl diphosphate <=> Diphosphate + trans,trans-Farnesyl diphosphate (R02003, EC 2.5.1.10). Catalysed by farnesyl diphosphate synthase: Pden_0399.
(3) trans,trans-Farnesyl diphosphate + Isopentenyl diphosphate <=> Geranylgeranyl diphosphate. Reaction R02061. No gene is listed for this step.

Glycogen degradation, glycogen => glucose-6P (module M00855, partly present):
(1) Starch <=> D-Glucose 1-phosphate. Starch + Orthophosphate <=> Amylose + D-Glucose 1-phosphate (R02111, EC 2.4.1.1). Catalysed by glycogen phosphorylase: Pden_4429; 4-alpha-glucanotransferase: Pden_4424.
(2) D-Glucose 1-phosphate <=> D-Glucose 6-phosphate (R08639, EC 5.4.2.2). Catalysed by phosphoglucomutase: Pden_4423.

Further reactions:
  (25R)-3alpha,7alpha,12alpha-Trihydroxy-5beta-cholestan-26-oyl-CoA <=> (25S)-3alpha,7alpha,12alpha-Trihydroxy-5beta-cholestan-26-oyl-CoA (R08734, EC 5.1.99.4). Catalysed by alpha-methylacyl-CoA racemase: Pden_4104.
  (25R)-3alpha,7alpha-Dihydroxy-5beta-cholestanoyl-CoA <=> (25S)-3alpha,7alpha-Dihydroxy-5beta-cholestanoyl-CoA (R08739, EC 5.1.99.4). Catalysed by alpha-methylacyl-CoA racemase: Pden_4104.
  Catechol <=> 2-Hydroxymuconate semialdehyde. Catechol + Oxygen <=> 2-Hydroxymuconate semialdehyde (R00816, EC 1.13.11.2). Catalysed by catechol 2,3-dioxygenase: Pden_2379.
  2-Hydroxymuconate <=> gamma-Oxalocrotonate (R03966, EC 5.3.2.6). Catalysed by 4-oxalocrotonate tautomerase: Pden_0208.
  4-Methylcatechol <=> 2-Hydroxy-5-methyl-cis,cis-muconic semialdehyde. 4-Methylcatechol + Oxygen <=> 2-Hydroxy-5-methyl-cis,cis-muconic semialdehyde (R05295, EC 1.13.11.2). Catalysed by catechol 2,3-dioxygenase: Pden_2379.
  2-Hydroxy-5-methyl-cis,cis-muconate <=> 2-Oxo-5-methyl-cis-muconate (R05389, EC 5.3.2.6). Catalysed by 4-oxalocrotonate tautomerase: Pden_0208.
  3-Oxo-OPC8-CoA <=> OPC6-CoA. OPC6-CoA + Acetyl-CoA <=> CoA + 3-Oxo-OPC8-CoA (R07891, EC 2.3.1.16). Catalysed by acetyl-CoA acyltransferase: Pden_3226.
  3-Oxo-OPC6-CoA <=> OPC4-CoA. OPC4-CoA + Acetyl-CoA <=> CoA + 3-Oxo-OPC6-CoA (R07895, EC 2.3.1.16). Catalysed by acetyl-CoA acyltransferase: Pden_3226.
  3-Oxo-OPC4-CoA <=> (+)-7-Isojasmonic acid CoA. (+)-7-Isojasmonic acid CoA + Acetyl-CoA <=> CoA + 3-Oxo-OPC4-CoA (R07899, EC 2.3.1.16). Catalysed by acetyl-CoA acyltransferase: Pden_3226.
  Pyruvate <=> Oxaloacetate. ATP + Pyruvate + HCO3- <=> ADP + Orthophosphate + Oxaloacetate (R00344, EC 6.4.1.1). Catalysed by pyruvate carboxylase: Pden_4144.
  2-Oxoglutarate <=> L-Glutamate. L-Glutamate + NADP+ + H2O <=> 2-Oxoglutarate + Ammonia + NADPH + H+ (R00248, EC 1.4.1.13, 1.4.1.4). Catalysed by glutamate dehydrogenase (NADP+): Pden_3872; glutamate synthase (NADPH) large chain: Pden_0488; glutamate synthase (NADPH) small chain: Pden_0490.
  5'-Methylthioadenosine <=> 5-Methylthio-D-ribose. 5'-Methylthioadenosine + H2O <=> Adenine + 5-Methylthio-D-ribose (R01401, EC 3.2.2.9). Catalysed by adenosylhomocysteine nucleosidase: Pden_2777.
  5'-Methylthioadenosine <=> S-Methyl-5-thio-D-ribose 1-phosphate. 5'-Methylthioadenosine + Orthophosphate <=> Adenine + S-Methyl-5-thio-D-ribose 1-phosphate (R01402, EC 2.4.2.28). Catalysed by purine-nucleoside/S-methyl-5'-thioadenosine phosphorylase / adenosine deaminase: Pden_2211.
  trans-Anhydromevalonate 5-phosphate <=> Isopentenyl phosphate. trans-Anhydromevalonate 5-phosphate <=> Isopentenyl phosphate + CO2 (R12895, EC 4.1.1.126). Catalysed by flavin prenyltransferase: Pden_4225, Pden_4938.
  5-Oxopentanoate <=> Glutarate. 5-Oxopentanoate + NAD+ + H2O <=> Glutarate + NADH + H+ (R02401, EC 1.2.1.20). Catalysed by succinate-semialdehyde dehydrogenase / glutarate-semialdehyde dehydrogenase: Pden_0223, Pden_0243, Pden_2257, Pden_4416, Pden_4969.
  Glutaryl-CoA <=> Crotonoyl-CoA. Glutaryl-CoA + Electron-transferring flavoprotein <=> Crotonoyl-CoA + Reduced electron-transferring flavoprotein + CO2 (R02488, EC 1.3.8.6). Catalysed by glutaryl-CoA dehydrogenase: Pden_4412.
  Chorismate <=> Isochorismate (R01717, EC 5.4.4.2). Catalysed by isochorismate synthase: Pden_2382.
  Delta1-Piperideine-2-carboxylate <=> L-Pipecolate. L-Pipecolate + NADP+ <=> Delta1-Piperideine-2-carboxylate + NADPH + H+ (R02203, EC 1.5.1.21). Catalysed by delta1-piperideine-2-carboxylate reductase: Pden_4855, Pden_4866.
  L-2-Aminoadipate <=> 2-Oxoadipate. L-2-Aminoadipate + 2-Oxoglutarate <=> 2-Oxoadipate + L-Glutamate (R01939, EC 2.6.1.39). Catalysed by 2-aminoadipate transaminase: Pden_4380.
  D-Glycerate <=> 2-Phospho-D-glycerate. D-Glycerate + ATP <=> 2-Phospho-D-glycerate + ADP (R08572, EC 2.7.1.165). Catalysed by glycerate 2-kinase: Pden_4561; glycerate 2-kinase: Pden_2195.
  N6-(L-1,3-Dicarboxypropyl)-L-lysine <=> L-Lysine. N6-(L-1,3-Dicarboxypropyl)-L-lysine + NAD+ + H2O <=> L-Lysine + 2-Oxoglutarate + NADH + H+ (R00715, EC 1.5.1.7). Catalysed by saccharopine dehydrogenase (NAD+, L-lysine forming): Pden_2709.
  D-Ribulose 1-phosphate <=> Glycerone phosphate. D-Ribulose 1-phosphate <=> Glycerone phosphate + Glycolaldehyde (R12696, EC 4.1.2.17). Catalysed by L-fuculose-phosphate aldolase: Pden_4596.
  Demethylmenaquinol <=> Menaquinol. Demethylmenaquinol + S-Adenosyl-L-methionine <=> Menaquinol + S-Adenosyl-L-homocysteine (R09736, EC 2.1.1.163). Catalysed by demethylmenaquinone methyltransferase / 2-methoxy-6-polyprenyl-1,4-benzoquinol methylase: Pden_4511.
  2-Polyprenyl-6-methoxyphenol <=> 2-Methoxy-6-all-trans-polyprenyl-1,4-benzoquinol. 2-Polyprenyl-6-methoxyphenol + Oxygen <=> 2-Methoxy-6-all-trans-polyprenyl-1,4-benzoquinol + H2O (R12658, EC 1.14.13.-). Catalysed by 2-octaprenyl-6-methoxyphenol hydroxylase: Pden_2670, Pden_3942.
  Xylitol <=> D-Xylulose. Xylitol + NAD+ <=> D-Xylulose + NADH + H+ (R01896, EC 1.1.1.9). Catalysed by D-xylulose reductase: Pden_2163.
  D-Xylulose <=> D-Xylulose 5-phosphate. ATP + D-Xylulose <=> ADP + D-Xylulose 5-phosphate (R01639, EC 2.7.1.17). Catalysed by xylulokinase: Pden_2162.
  trans-Cinnamate <=> cis-3-(3-Carboxyethenyl)-3,5-cyclohexadiene-1,2-diol. trans-Cinnamate + Oxygen + NADH + H+ <=> cis-3-(3-Carboxyethenyl)-3,5-cyclohexadiene-1,2-diol + NAD+ (R06783, EC 1.14.12.19). Catalysed by 3-phenylpropionate/trans-cinnamate dioxygenase ferredoxin reductase component: Pden_2324, Pden_3463.
  Coproporphyrin III <=> Fe-coproporphyrin III. Fe-coproporphyrin III + 2 H+ <=> Coproporphyrin III + Fe2+ (R11329, EC 4.99.1.9). Catalysed by protoporphyrin/coproporphyrin ferrochelatase: Pden_2583.
  3-Hydroxy-L-kynurenine <=> 3-Hydroxyanthranilate. 3-Hydroxy-L-kynurenine + H2O <=> 3-Hydroxyanthranilate + L-Alanine (R02668, EC 3.7.1.3). Catalysed by kynureninase: Pden_2620.
  Oxaloacetate <=> Phosphoenolpyruvate. ATP + Oxaloacetate <=> ADP + Phosphoenolpyruvate + CO2 (R00341, EC 4.1.1.49). Catalysed by phosphoenolpyruvate carboxykinase (ATP): Pden_2852.
  Oxaloacetate <=> L-Aspartate. L-Aspartate + 2-Oxoglutarate <=> Oxaloacetate + L-Glutamate (R00355, EC 2.6.1.1). Catalysed by aspartate aminotransferase: Pden_0938, Pden_3420; aspartate aminotransferase: Pden_0630.
  Glycine <=> 5-Aminolevulinate. Succinyl-CoA + Glycine <=> 5-Aminolevulinate + CoA + CO2 (R00830, EC 2.3.1.37). Catalysed by 5-aminolevulinate synthase: Pden_1822.
  N-Acetyl-L-citrulline <=> L-Citrulline. N-Acetyl-L-citrulline + H2O <=> Acetate + L-Citrulline (R09107, EC 3.5.1.16). Catalysed by acetylornithine deacetylase: Pden_3458, Pden_4976.
  Anthraniloyl-CoA <=> 2-Methylquinolin-4-ol. Anthraniloyl-CoA + 2 Malonyl-CoA <=> 2-Methylquinolin-4-ol + 3 CO2 + 3 CoA (R12049, EC 2.3.1.-). Catalysed by acyl carrier protein: Pden_1242, Pden_1768.
  Indoleglycerol phosphate <=> Indole. Indoleglycerol phosphate <=> Indole + D-Glyceraldehyde 3-phosphate (R02340, EC 4.2.1.20). Catalysed by tryptophan synthase alpha chain: Pden_0333; tryptophan synthase beta chain: Pden_3791.
  Acetate <=> Acetyl-CoA. ATP + Acetate + CoA <=> AMP + Diphosphate + Acetyl-CoA (R00235, EC 6.2.1.1). Catalysed by acetyl-CoA synthetase: Pden_2909, Pden_4213, Pden_4550.
  5,10-Methylenetetrahydrofolate <=> 5-Methyltetrahydrofolate. 5-Methyltetrahydrofolate + NAD+ <=> 5,10-Methylenetetrahydrofolate + NADH + H+ (R07168, EC 1.5.1.54). Catalysed by methylenetetrahydrofolate reductase (NADH): Pden_2319.
  Thiamine <=> Thiamin diphosphate. ATP + Thiamine <=> AMP + Thiamin diphosphate (R00619, EC 2.7.6.2). Catalysed by thiamine pyrophosphokinase: Pden_0605.
  UDP-N-acetyl-alpha-D-glucosamine <=> UDP-2-acetamido-2,6-dideoxy-beta-L-arabino-hexos-4-ulose. UDP-N-acetyl-alpha-D-glucosamine <=> UDP-2-acetamido-2,6-dideoxy-beta-L-arabino-hexos-4-ulose + H2O (R09697, EC 4.2.1.115). Catalysed by UDP-N-acetylglucosamine 4,6-dehydratase: Pden_0093, Pden_3558.
  2-trans,6-trans-Farnesal <=> Farnesoic acid. 2-trans,6-trans-Farnesal + NAD+ + H2O <=> Farnesoic acid + NADH + H+ (R08146, EC 1.2.1.3). Catalysed by aldehyde dehydrogenase (NAD+): Pden_1254, Pden_2755, Pden_3211, Pden_3228, Pden_3260, Pden_3898, Pden_4971.
  5-Hydroxyisourate <=> 5-Hydroxy-2-oxo-4-ureido-2,5-dihydro-1H-imidazole-5-carboxylate. 5-Hydroxyisourate + H2O <=> 5-Hydroxy-2-oxo-4-ureido-2,5-dihydro-1H-imidazole-5-carboxylate (R06601, EC 3.5.2.17). Catalysed by 5-hydroxyisourate hydrolase: Pden_3915.
  (S)-Allantoin <=> Allantoate. (S)-Allantoin + H2O <=> Allantoate (R02425, EC 3.5.2.5). Catalysed by allantoinase: Pden_3514; allantoinase: Pden_3795.
  Maleamate <=> Maleic acid. Maleic acid + Ammonia <=> Maleamate + H2O (R03540, EC 3.5.1.107). Catalysed by maleamate amidohydrolase: Pden_4354.
  Maleic acid <=> Fumarate (R01087, EC 5.2.1.1). Catalysed by maleate isomerase: Pden_0284, Pden_4618.
  Starch <=> Maltodextrin. Starch + n H2O <=> (n+1) Maltodextrin (R11261, EC 3.2.1.68). Catalysed by isoamylase: Pden_4425.
  L-Threonine <=> 2-Oxobutanoate. L-Threonine <=> 2-Oxobutanoate + Ammonia (R00996, EC 4.3.1.19). Catalysed by threonine dehydratase: Pden_0285, Pden_0497, Pden_3920.
  S-Adenosyl-L-homocysteine <=> S-Ribosyl-L-homocysteine. S-Adenosyl-L-homocysteine + H2O <=> S-Ribosyl-L-homocysteine + Adenine (R00194, EC 3.2.2.9). Catalysed by adenosylhomocysteine nucleosidase: Pden_2777.
  7,8-Dihydroneopterin 3'-triphosphate <=> 6-Pyruvoyltetrahydropterin. 7,8-Dihydroneopterin 3'-triphosphate <=> 6-Pyruvoyltetrahydropterin + Triphosphate (R04286, EC 4.2.3.12). Catalysed by 6-pyruvoyltetrahydropterin/6-carboxytetrahydropterin synthase: Pden_4184.
  Ammonia <=> L-Glutamine. ATP + L-Glutamate + Ammonia <=> ADP + Orthophosphate + L-Glutamine (R00253, EC 6.3.1.2). Catalysed by glutamine synthetase: Pden_1397, Pden_3702, Pden_4462, Pden_4547.
  Pseudaminic acid <=> CMP-pseudaminic acid. Pseudaminic acid + CTP <=> CMP-pseudaminic acid + Diphosphate (R09843, EC 2.7.7.81). Catalysed by pseudaminic acid cytidylyltransferase: Pden_0087, Pden_3550.
  Very-long-chain acyl-CoA <=> Very-long-chain alpha-carboxyacyl-CoA. ATP + Very-long-chain acyl-CoA + HCO3- <=> ADP + Orthophosphate + Very-long-chain alpha-carboxyacyl-CoA (R13256, EC 6.4.1.-). Catalysed by acetyl-CoA/propionyl-CoA/long-chain acyl-CoA carboxylase, biotin carboxylase, biotin carboxyl carrier protein: Pden_0323.
  (2R)-3-Sulfolactate <=> 3-Sulfopyruvate. (2R)-3-Sulfolactate + NAD+ <=> 3-Sulfopyruvate + NADH + H+ (R07136, EC 1.1.1.37). Catalysed by malate dehydrogenase: Pden_0561.
  Propanoyl-CoA <=> Propenoyl-CoA. Electron-transferring flavoprotein + Propanoyl-CoA <=> Reduced electron-transferring flavoprotein + Propenoyl-CoA (R04432, EC 1.3.8.1). Catalysed by butyryl-CoA dehydrogenase: Pden_2906.
  3-Oxopropanoate <=> Acetyl-CoA. 3-Oxopropanoate + CoA + NAD+ <=> Acetyl-CoA + CO2 + NADH + H+ (R00705, EC 1.2.1.18, 1.2.1.27). Catalysed by malonate-semialdehyde dehydrogenase (acetylating) / methylmalonate-semialdehyde dehydrogenase: Pden_4479.
  3-Oxopropanoate <=> Acetyl-CoA. 3-Oxopropanoate + CoA + NADP+ <=> Acetyl-CoA + CO2 + NADPH + H+ (R00706, EC 1.2.1.18). Catalysed by malonate-semialdehyde dehydrogenase (acetylating) / methylmalonate-semialdehyde dehydrogenase: Pden_4479.
  O-Phospho-L-homoserine <=> L-Threonine. O-Phospho-L-homoserine + H2O <=> L-Threonine + Orthophosphate (R01466, EC 4.2.3.1). Catalysed by threonine synthase: Pden_4315.
  Reduced FMN <=> FMN. Reduced FMN + NAD+ <=> FMN + NADH + H+ (R05705, EC 1.5.1.42). Catalysed by sulfoquinovose monooxygenase component: Pden_2689.
  Acetoacetate <=> (R)-3-Hydroxybutanoate. (R)-3-Hydroxybutanoate + NAD+ <=> Acetoacetate + NADH + H+ (R01361, EC 1.1.1.30). Catalysed by 3-hydroxybutyrate dehydrogenase: Pden_0932.
  Aminoacrylate <=> 3-Oxopropanoate. Aminoacrylate + H2O <=> 3-Oxopropanoate + Ammonia (R09983, EC 3.5.1.-). Catalysed by aminoacrylate hydrolase: Pden_1042.
  3-Aminopropanal <=> beta-Alanine. 3-Aminopropanal + NAD+ + H2O <=> beta-Alanine + NADH + H+ (R00904, EC 1.2.1.3). Catalysed by aldehyde dehydrogenase (NAD+): Pden_1254, Pden_2755, Pden_3211, Pden_3228, Pden_3260, Pden_3898, Pden_4971.
  8-Amino-7-(carboxyamino)nonanoate <=> Dethiobiotin. 8-Amino-7-(carboxyamino)nonanoate + ATP <=> Dethiobiotin + ADP + Orthophosphate (R12934, EC 6.3.3.3). Catalysed by dethiobiotin synthetase: Pden_2918.
  CDP-4-dehydro-6-deoxy-D-glucose <=> CDP-4-dehydro-3,6-dideoxy-D-glucose. CDP-4-dehydro-3,6-dideoxy-D-glucose + NAD+ + H2O <=> CDP-4-dehydro-6-deoxy-D-glucose + NADH + H+ (R03391, EC 1.17.1.1). Catalysed by CDP-4-dehydro-6-deoxyglucose reductase, E1: Pden_1296.
  CDP-4-dehydro-6-deoxy-D-glucose <=> CDP-4-dehydro-3,6-dideoxy-D-glucose. CDP-4-dehydro-3,6-dideoxy-D-glucose + NADP+ + H2O <=> CDP-4-dehydro-6-deoxy-D-glucose + NADPH + H+ (R03392, EC 1.17.1.1). Catalysed by CDP-4-dehydro-6-deoxyglucose reductase, E1: Pden_1296.
  1D-myo-Inositol 3-phosphate <=> myo-Inositol. 1D-myo-Inositol 3-phosphate + H2O <=> myo-Inositol + Orthophosphate (R01187, EC 3.1.3.25). Catalysed by myo-inositol-1(or 4)-monophosphatase: Pden_0707, Pden_2688, Pden_4652.
  Agmatine <=> Putrescine. Agmatine + H2O <=> Putrescine + Urea (R01157, EC 3.5.3.11). Catalysed by agmatinase: Pden_1151.
  N4-Acetylaminobutanal <=> 4-Acetamidobutanoate. N4-Acetylaminobutanal + NAD+ + H2O <=> 4-Acetamidobutanoate + NADH + H+ (R05050, EC 1.2.1.3). Catalysed by aldehyde dehydrogenase (NAD+): Pden_1254, Pden_2755, Pden_3211, Pden_3228, Pden_3260, Pden_3898, Pden_4971.
  D-Galactose <=> alpha-D-Galactose (R10619, EC 5.1.3.3). Catalysed by aldose 1-epimerase: Pden_2751.
  1-Acyl-sn-glycerol 3-phosphate <=> Phosphatidate. Phosphatidate + CoA <=> 1-Acyl-sn-glycerol 3-phosphate + Acyl-CoA (R02241, EC 2.3.1.51). Catalysed by 1-acyl-sn-glycerol-3-phosphate acyltransferase: Pden_2015.
  (S)-1-Pyrroline-5-carboxylate <=> L-Proline. L-Proline + NAD+ <=> (S)-1-Pyrroline-5-carboxylate + NADH + H+ (R01248, EC 1.5.1.2). Catalysed by pyrroline-5-carboxylate reductase: Pden_1192, Pden_2198, Pden_4871.
  Prephenate <=> 3-(4-Hydroxyphenyl)pyruvate. Prephenate + NAD+ <=> 3-(4-Hydroxyphenyl)pyruvate + CO2 + NADH + H+ (R01728, EC 1.3.1.12). Catalysed by cyclohexadieny/prephenate dehydrogenase: Pden_1408.
  L-Arogenate <=> L-Tyrosine. L-Arogenate + NAD+ <=> L-Tyrosine + CO2 + NADH + H+ (R00732, EC 1.3.1.43). Catalysed by cyclohexadieny/prephenate dehydrogenase: Pden_1408.
  alpha-D-Glucose 6-phosphate <=> D-Glucose 1-phosphate. D-Glucose 1-phosphate <=> alpha-D-Glucose 6-phosphate (R00959, EC 5.4.2.2). Catalysed by phosphoglucomutase: Pden_4423.
  Siroheme <=> 12,18-Didecarboxysiroheme. Siroheme <=> 12,18-Didecarboxysiroheme + 2 CO2 (R12000, EC 4.1.1.111). Catalysed by siroheme decarboxylase: Pden_2491, Pden_2492, Pden_2493.
  L-Arogenate <=> L-Phenylalanine. L-Arogenate <=> L-Phenylalanine + H2O + CO2 (R00691, EC 4.2.1.51). Catalysed by prephenate dehydratase: Pden_1809.
  UDP-2-acetamido-4-amino-2,4,6-trideoxy-D-galactose <=> UDP-yelosamine. ATP + UDP-2-acetamido-4-amino-2,4,6-trideoxy-D-galactose + 2-Oxoglutarate <=> ADP + Orthophosphate + UDP-yelosamine (R13401, EC 6.3.2.65). Catalysed by UDP-2-acetamido-4-amino-2,4,6-trideoxy-alpha-D-galactose:2-oxoglutarate ligase: Pden_3552.
  UDP-glucose <=> UDP-6-sulfoquinovose. UDP-glucose + Sulfite <=> UDP-6-sulfoquinovose + H2O (R05775, EC 3.13.1.1). Catalysed by UDP-sulfoquinovose synthase: Pden_2811.
  Nitrate <=> Nitrite. Nitrate + Hydroquinone <=> Nitrite + Quinone + H2O (R09497, EC 1.7.5.1). Catalysed by nitrate reductase / nitrite oxidoreductase, alpha subunit: Pden_4236; nitrate reductase / nitrite oxidoreductase, beta subunit: Pden_4235; nitrate reductase gamma subunit: Pden_4233.
  Methanol <=> Formaldehyde. Methanol + 2 Ferricytochrome cL <=> Formaldehyde + 2 Ferrocytochrome cL + 2 H+ (R01146, EC 1.1.2.10, 1.1.2.7). Catalysed by methanol dehydrogenase (cytochrome c) subunit 1: Pden_2993; methanol dehydrogenase (cytochrome c) subunit 2: Pden_2996; lanthanide-dependent methanol dehydrogenase: Pden_0020.
  GDP-4-dehydro-6-deoxy-D-mannose <=> GDP-L-fucose. GDP-L-fucose + NADP+ <=> GDP-4-dehydro-6-deoxy-D-mannose + NADPH + H+ (R05692, EC 1.1.1.271). Catalysed by GDP-L-fucose synthase: Pden_1297.
  Hexadecanoic acid <=> Palmitoyl-CoA. ATP + Hexadecanoic acid + CoA <=> AMP + Palmitoyl-CoA + Diphosphate (R01280, EC 6.2.1.3). Catalysed by long-chain-fatty-acid---CoA ligase: Pden_0048.
  Ubiquinone + NADH + H+ => Ubiquinol + NAD+. Ubiquinone + NADH + H+ + 4 H+ <=> Ubiquinol + NAD+ + 4 H+ (R11945, EC 7.1.1.2). Catalysed by NADH-quinone oxidoreductase subunit A: Pden_2250; NADH-quinone oxidoreductase subunit B: Pden_2249; NADH-quinone oxidoreductase subunit C: Pden_2248; NADH-quinone oxidoreductase subunit D: Pden_2247; NADH-quinone oxidoreductase subunit E: Pden_2246; NADH-quinone oxidoreductase subunit F: Pden_2243; NADH-quinone oxidoreductase subunit G: Pden_2241; NADH-quinone oxidoreductase subunit H: Pden_2239; NADH-quinone oxidoreductase subunit I: Pden_2238; NADH-quinone oxidoreductase subunit J: Pden_2235; NADH-quinone oxidoreductase subunit K: Pden_2234; NADH-quinone oxidoreductase subunit L: Pden_2233; NADH-quinone oxidoreductase subunit M: Pden_2232; NADH-quinone oxidoreductase subunit N: Pden_2231.
  D-Ribose 5-phosphate <=> 5-Phospho-alpha-D-ribose 1-diphosphate. ATP + D-Ribose 5-phosphate <=> AMP + 5-Phospho-alpha-D-ribose 1-diphosphate (R01049, EC 2.7.6.1). Catalysed by ribose-phosphate pyrophosphokinase: Pden_3823.
  Thiosulfate <=> Sulfate. Thiosulfate + 5 H2O + 8 Ferricytochrome c <=> 2 Sulfate + 8 Ferrocytochrome c + 10 H+ (R10151). Catalysed by L-cysteine S-thiosulfotransferase: Pden_4153; L-cysteine S-thiosulfotransferase: Pden_4150; S-sulfosulfanyl-L-cysteine sulfohydrolase: Pden_4154; sulfane dehydrogenase subunit SoxC: Pden_4155; sulfur-oxidizing protein SoxY: Pden_2358, Pden_4151; sulfur-oxidizing protein SoxZ: Pden_4152; S-disulfanyl-L-cysteine oxidoreductase SoxD: Pden_4156.
  Hydrogen sulfide <=> Sulfur. Hydrogen sulfide + 2 Ferricytochrome c <=> Sulfur + 2 Ferrocytochrome c + 2 H+ (R09499, EC 1.8.2.3). Catalysed by sulfide dehydrogenase [flavocytochrome c] flavoprotein chain: Pden_4158.
  2-Oxoadipate <=> Glutaryl-CoA. 2-Oxoadipate + CoA + NAD+ <=> Glutaryl-CoA + CO2 + NADH + H+ (R01933, EC 1.2.1.-). Catalysed by dihydrolipoyl dehydrogenase: Pden_0551, Pden_0611, Pden_4760; 2-oxoglutarate dehydrogenase E2 component (dihydrolipoamide succinyltransferase): Pden_0554, Pden_1603.
  Malonyl-[acyl-carrier protein] + Hexadecanoyl-[acp] <=> 3-Oxostearoyl-[acp]. Hexadecanoyl-[acp] + Malonyl-[acyl-carrier protein] <=> 3-Oxostearoyl-[acp] + Acyl-carrier protein + CO2 (R07762, EC 2.3.1.179, 2.3.1.41). Catalysed by 3-oxoacyl-[acyl-carrier-protein] synthase I: Pden_1650, Pden_2438; 3-oxoacyl-[acyl-carrier-protein] synthase II: Pden_2904.
  3-Oxostearoyl-[acp] <=> (3R)-3-Hydroxyoctadecanoyl-[acyl-carrier protein]. 3-Oxostearoyl-[acp] + NADPH + H+ <=> (3R)-3-Hydroxyoctadecanoyl-[acyl-carrier protein] + NADP+ (R07763, EC 1.1.1.100). Catalysed by 3-oxoacyl-[acyl-carrier protein] reductase: Pden_1255, Pden_1769, Pden_2349, Pden_3419, Pden_3541, Pden_5053.
  (3R)-3-Hydroxyoctadecanoyl-[acyl-carrier protein] <=> (2E)-Octadecenoyl-[acp]. (3R)-3-Hydroxyoctadecanoyl-[acyl-carrier protein] <=> (2E)-Octadecenoyl-[acp] + H2O (R07764, EC 2.3.1.-, 4.2.1.-). Catalysed by 3-hydroxyacyl-[acyl-carrier-protein] dehydratase: Pden_3906.
  (2E)-Octadecenoyl-[acp] <=> Octadecanoyl-[acyl-carrier protein]. (2E)-Octadecenoyl-[acp] + NADH + H+ <=> Octadecanoyl-[acyl-carrier protein] + NAD+ (R07765, EC 1.3.1.9). Catalysed by enoyl-[acyl-carrier protein] reductase I: Pden_0857, Pden_1651.
  Retinol <=> Retinal. Retinol + NAD+ <=> Retinal + NADH + H+ (R02124, EC 1.1.1.1). Catalysed by S-(hydroxymethyl)glutathione dehydrogenase / alcohol dehydrogenase: Pden_0016; alcohol dehydrogenase, propanol-preferring: Pden_2367, Pden_4206.
  CoA <=> Acyl-carrier protein. CoA + Apo-[acyl-carrier protein] <=> Adenosine 3',5'-bisphosphate + Acyl-carrier protein (R01625, EC 2.7.8.7). Catalysed by holo-[acyl-carrier protein] synthase: Pden_0421.
  Pantetheine 4'-phosphate <=> Dephospho-CoA. Dephospho-CoA + H2O <=> Pantetheine 4'-phosphate + AMP (R03036, EC 3.6.1.9). Catalysed by nucleoside triphosphate diphosphatase: Pden_1418.
  Acetyl-CoA <=> Malonyl-CoA. Malonyl-CoA <=> Acetyl-CoA + CO2 (R00233, EC 4.1.1.9). Catalysed by malonyl-CoA decarboxylase: Pden_1720.
  Acetoacetyl-CoA <=> Acetoacetate. Succinyl-CoA + Acetoacetate <=> Succinate + Acetoacetyl-CoA (R00410, EC 2.8.3.5). Catalysed by 3-oxoacid CoA-transferase subunit A: Pden_4683; 3-oxoacid CoA-transferase subunit B: Pden_4684.
  Acetoacetyl-CoA <=> (S)-3-Hydroxybutanoyl-CoA. (S)-3-Hydroxybutanoyl-CoA + NADP+ <=> Acetoacetyl-CoA + NADPH + H+ (R01976, EC 1.1.1.157). Catalysed by 3-hydroxybutyryl-CoA dehydrogenase: Pden_0197, Pden_2552, Pden_5086.
  (S)-3-Hydroxybutanoyl-CoA <=> (R)-3-Hydroxybutanoyl-CoA (R03276, EC 5.1.2.3). Catalysed by 3-hydroxyacyl-CoA dehydrogenase / enoyl-CoA hydratase / 3-hydroxybutyryl-CoA epimerase: Pden_2871.
  (R)-3-Hydroxybutanoyl-CoA <=> Poly-beta-hydroxybutyrate. n (R)-3-Hydroxybutanoyl-CoA <=> Poly-beta-hydroxybutyrate + n CoA (R04254, EC 2.3.1.304). Catalysed by poly[(R)-3-hydroxyalkanoate] polymerase subunit PhaC: Pden_0958, Pden_4207, Pden_5103.
  Poly-beta-hydroxybutyrate <=> (R)-3-((R)-3-Hydroxybutanoyloxy)butanoate. Poly-beta-hydroxybutyrate + H2O <=> Poly[(R)-3-hydroxybutanoate]x + (R)-3-((R)-3-Hydroxybutanoyloxy)butanoate (R05118, EC 3.1.1.75). Catalysed by poly(3-hydroxybutyrate) depolymerase: Pden_0957.
  3-Oxopropanoate <=> beta-Alanine. beta-Alanine + 2-Oxoglutarate <=> 3-Oxopropanoate + L-Glutamate (R00908, EC 2.6.1.19). Catalysed by 4-aminobutyrate aminotransferase: Pden_2338.
  Propanoyl-CoA <=> Propanoyl phosphate. Propanoyl-CoA + Orthophosphate <=> Propanoyl phosphate + CoA (R00921, EC 2.3.1.8). Catalysed by phosphate acetyltransferase: Pden_1008, Pden_1640, Pden_4209, Pden_4275.
  Methylmalonate <=> (R)-Methylmalonyl-CoA. Methylmalonate + CoA + ATP <=> (R)-Methylmalonyl-CoA + AMP + Diphosphate (R03383, EC 6.2.1.-). Catalysed by malonyl-CoA/methylmalonyl-CoA synthetase: Pden_1719.
  Propanoyl-CoA <=> 2-Methylacetoacetyl-CoA. Propanoyl-CoA + Acetyl-CoA <=> CoA + 2-Methylacetoacetyl-CoA (R00927, EC 2.3.1.16). Catalysed by acetyl-CoA acyltransferase: Pden_3226.
  Propanoyl-CoA <=> Enzyme N6-(S-propyldihydrolipoyl)lysine. Propanoyl-CoA + Enzyme N6-(dihydrolipoyl)lysine <=> CoA + Enzyme N6-(S-propyldihydrolipoyl)lysine (R10998, EC 2.3.1.168). Catalysed by 2-oxoisovalerate dehydrogenase E2 component (dihydrolipoyl transacylase): Pden_4759.
  2,5-Dichloro-4-oxohex-2-enedioate <=> 2,5-Dichloro-carboxymethylenebut-2-en-4-olide. 2,5-Dichloro-carboxymethylenebut-2-en-4-olide + H2O <=> 2,5-Dichloro-4-oxohex-2-enedioate (R06835, EC 3.1.1.45). Catalysed by carboxymethylenebutenolidase: Pden_0735.
  Fumarate <=> L-Aspartate. L-Aspartate <=> Fumarate + Ammonia (R00490, EC 4.3.1.1). Catalysed by aspartate ammonia-lyase: Pden_0939, Pden_1095.
  Glyoxylate + L-Aspartate <=> Oxaloacetate + Glycine. Glycine + Oxaloacetate <=> Glyoxylate + L-Aspartate (R00373, EC 2.6.1.35). Catalysed by glycine---oxaloacetate transaminase: Pden_3921.
  L-Glutamate <=> L-Glutamine. L-Glutamine + H2O <=> L-Glutamate + Ammonia (R00256, EC 3.5.1.2, 6.3.5.5). Catalysed by carbamoyl-phosphate synthase large subunit: Pden_1879; carbamoyl-phosphate synthase small subunit: Pden_2165; phosphoribosylformylglycinamidine synthase subunit PurQ / glutaminase: Pden_2962.
  L-Glutamate <=> D-Glutamate (R00260, EC 5.1.1.3). Catalysed by glutamate racemase: Pden_3973.
  2-Oxoglutarate <=> L-Glutamate. 2 L-Glutamate + NADP+ <=> L-Glutamine + 2-Oxoglutarate + NADPH + H+ (R00114, EC 1.4.1.13). Catalysed by glutamate synthase (NADPH) large chain: Pden_0488; glutamate synthase (NADPH) small chain: Pden_0490.
  L-Glutamate <=> (S)-1-Pyrroline-5-carboxylate. (S)-1-Pyrroline-5-carboxylate + NAD+ + 2 H2O <=> L-Glutamate + NADH + H+ (R00707, EC 1.2.1.88). Catalysed by RHH-type transcriptional regulator, proline utilization regulon repressor / proline dehydrogenase / delta 1-pyrroline-5-carboxylate dehydrogenase: Pden_0943.
  Glyoxylate <=> Glycolate. Glycolate + NADP+ <=> Glyoxylate + NADPH + H+ (R00465, EC 1.1.1.79). Catalysed by glyoxylate/hydroxypyruvate reductase: Pden_4037, Pden_4963.
  (4R)-4-Hydroxy-2-oxoglutarate <=> L-erythro-4-Hydroxyglutamate. L-erythro-4-Hydroxyglutamate + 2-Oxoglutarate <=> (4R)-4-Hydroxy-2-oxoglutarate + L-Glutamate (R05052, EC 2.6.1.1). Catalysed by aspartate aminotransferase: Pden_0938, Pden_3420; aspartate aminotransferase: Pden_0630.
  L-erythro-4-Hydroxyglutamate <=> L-1-Pyrroline-3-hydroxy-5-carboxylate. L-1-Pyrroline-3-hydroxy-5-carboxylate + NAD+ + 2 H2O <=> L-erythro-4-Hydroxyglutamate + NADH + H+ (R04444, EC 1.2.1.88). Catalysed by RHH-type transcriptional regulator, proline utilization regulon repressor / proline dehydrogenase / delta 1-pyrroline-5-carboxylate dehydrogenase: Pden_0943.
  L-erythro-4-Hydroxyglutamate <=> L-1-Pyrroline-3-hydroxy-5-carboxylate. L-1-Pyrroline-3-hydroxy-5-carboxylate + NADP+ + 2 H2O <=> L-erythro-4-Hydroxyglutamate + NADPH + H+ (R04445, EC 1.2.1.88). Catalysed by RHH-type transcriptional regulator, proline utilization regulon repressor / proline dehydrogenase / delta 1-pyrroline-5-carboxylate dehydrogenase: Pden_0943.
  L-erythro-4-Hydroxyglutamate <=> L-4-Hydroxyglutamate semialdehyde. L-erythro-4-Hydroxyglutamate + NADH + H+ <=> L-4-Hydroxyglutamate semialdehyde + NAD+ + H2O (R05051, EC 1.2.1.88). Catalysed by RHH-type transcriptional regulator, proline utilization regulon repressor / proline dehydrogenase / delta 1-pyrroline-5-carboxylate dehydrogenase: Pden_0943.
  (4R)-4-Hydroxy-2-oxoglutarate <=> L-erythro-4-Hydroxyglutamate. D-Aspartate + (4R)-4-Hydroxy-2-oxoglutarate <=> Oxaloacetate + L-erythro-4-Hydroxyglutamate (R05053, EC 2.6.1.21). Catalysed by D-alanine transaminase: Pden_0798, Pden_3425.
  Glyoxylate <=> Glycolate. Glycolate + Acceptor <=> Glyoxylate + Reduced acceptor (R00476, EC 1.1.99.14). Catalysed by glycolate dehydrogenase FAD-linked subunit: Pden_4399; glycolate dehydrogenase FAD-binding subunit: Pden_4398; glycolate dehydrogenase iron-sulfur subunit: Pden_4397.
  L-Serine + Glyoxylate <=> Glycine + Hydroxypyruvate. L-Serine + Pyruvate <=> Hydroxypyruvate + L-Alanine (R00585, EC 2.6.1.51). Catalysed by alanine-glyoxylate transaminase / serine-glyoxylate transaminase / serine-pyruvate transaminase: Pden_0729, Pden_3921.
  Pyridoxine <=> Pyridoxine phosphate. ATP + Pyridoxine <=> ADP + Pyridoxine phosphate (R01909, EC 2.7.1.35). Catalysed by pyridoxine kinase: Pden_1437, Pden_4457.
  Glycine <=> L-Threonine. L-Threonine <=> Glycine + Acetaldehyde (R00751, EC 4.1.2.48). Catalysed by threonine aldolase: Pden_3664.
  Ammonia <=> Hydroxylamine. Ammonia + NAD+ + H2O <=> Hydroxylamine + NADH + H+ (R00143, EC 1.7.99.1). Catalysed by nitrite reductase (NO-forming) / hydroxylamine reductase: Pden_2487.
  Pyruvate <=> (S)-Lactate. (S)-Lactate + 2 Ferricytochrome c <=> Pyruvate + 2 Ferrocytochrome c + 2 H+ (R00196, EC 1.1.2.3). Catalysed by L-lactate dehydrogenase (cytochrome): Pden_4075, Pden_5062.
